MetaCyc:D-galactose degradation I (Leloir pathway) in an organism or community that the file does not name
Subsystem of Model Exported from COBRA Toolbox (emilpaulitz/PCM), a genome-scale metabolic model of an organism or community that the file does not name. It holds 5 reactions and 7 genes.

reaction | equation | compartment | EC | gene rule | PMID
PGM_h: Phosphoglucomutase | beta-D-glucose 6-phosphate ⇌ Glucose 1-phosphate | chloroplast | 5.4.2.2 | LOC119985679 or lcl_NC_052236.1_prot_XP_038701706.1_1216 or lcl_NC_052244.1_prot_XP_038721369.1_1081 or lcl_NC_052250.1_prot_XP_038685927.1_1330 or lcl_NC_052250.1_prot_XP_038685928.1_1329 | -
R08639: alpha-D-glucose 1,6-phosphomutase | 2 H+, proton + Glucose 1-phosphate ⇌ D-Glucose 6-phosphate | chloroplast | 5.4.2.2 | LOC119985679 or lcl_NC_052250.1_prot_XP_038685927.1_1330 or lcl_NC_052250.1_prot_XP_038685928.1_1329 | -
R00955: UDP-glucose:alpha-D-galactose-1-phosphate uridylyltransferase | UDP-Glucose + alpha-D-Galactose 1-phosphate ⇌ UDP-alpha-D-galactose + 2 H+, proton + Glucose 1-phosphate | chloroplast | 2.7.7.12 | - | -
UGE_h: UDPG epimerase | UDP-Glucose ⇌ UDP-alpha-D-galactose | chloroplast | 5.1.3.2 | - | -
R01092: ATP:alpha-D-galactose 1-phosphotransferase | Adenosine 5-triphosphate + H+, proton + alpha-D-Galactose ⇌ Adenosine 5-diphosphate + alpha-D-Galactose 1-phosphate | chloroplast | 2.7.1.6 | Potri.008G102800 or Potri.010G148100 | -

Genes: LOC119985679, lcl_NC_052250.1_prot_XP_038685927.1_1330, lcl_NC_052250.1_prot_XP_038685928.1_1329, lcl_NC_052236.1_prot_XP_038701706.1_1216, lcl_NC_052244.1_prot_XP_038721369.1_1081, Potri.008G102800, Potri.010G148100